A KEGG organism pathway
Organism: Bacillus sp. JS (Prokaryotes > Bacteria > Bacilli > Bacillus)
Genes are placed on KEGG's reference pathway by orthology. The organism may not use every step.

## Genes
- MY9_0365: hypothetical protein [K15654]
- MY9_0366: surfactin synthetase [K15655]
- MY9_0367: surfactin synthetase [K15656]
- MY9_2001: plipastatin synthetase [K15666]
- MY9_2000: plipastatin synthetase [K15667]
- MY9_1999: plipastatin synthetase [K15668]
- MY9_2003: linear gramicidin synthetase subunit C [K15664]
- MY9_2002: plipastatin synthetase [K15665]

Name of this pathway: Nonribosomal peptide structures - Bacillus sp. JS
KEGG pathway bjs01054
Class: Metabolism > Metabolism of terpenoids and polyketides
